1965551.0 (lanl/friendlyNets): Phenylalanine, tyrosine and tryptophan biosynthesis
Organism: Faecalibacterium sp. An122
11 reactions and 9 genes.
The model file names no subsystems; reactions are grouped by the subsystem or pathway that their identifiers have in BiGG, VMH, KEGG or MetaCyc, so a group may be only a fragment of its pathway.

reaction | equation | compartment | EC | gene rule | PMID
Shikimate:NADP+ 3-oxidoreductase | Shikimate + NADP ⇌ 3-Dehydroshikimate + NADPH + H+ | cytosol | 1.1.1.25, 1.1.1.282 | WP_087384756.1 | -
Phosphoenolpyruvate:D-erythrose-4-phosphate C-(1-carboxyvinyl)transferase (phosphate hydrolysing, 2-carboxy-2-oxoethyl-forming) | H2O + Phosphoenolpyruvate + D-Erythrose4-phosphate → Phosphate + DAHP | cytosol | 2.5.1.54, 4.1.2.15 | WP_087245989.1 or WP_087247557.1 | -
2-Dehydro-3-deoxy-D-arabino-heptonate 7-phosphate phosphate-lyase (cyclyzing) | DAHP → 5-Dehydroquinate + Phosphate | cytosol | 4.2.3.4 | WP_087245995.1 | -
3-Dehydroquinate hydro-lyase | 5-Dehydroquinate → H2O + 3-Dehydroshikimate | cytosol | 4.2.1.10 | WP_087383813.1 | -
ATP:shikimate 3-phosphotransferase | ATP + Shikimate → ADP + H+ + 3-phosphoshikimate | cytosol | 2.7.1.71 | - | -
Phosphoenolpyruvate:3-phosphoshikimate 5-O-(1-carboxyvinyl)-transferase | 3-phosphoshikimate + Phosphoenolpyruvate ⇌ Phosphate + 5-O--1-Carboxyvinyl-3-phosphoshikimate | cytosol | 2.5.1.19 | WP_087384757.1 | -
5-O-(1-Carboxyvinyl)-3-phosphoshikimate phosphate-lyase (chorismate-forming) | 5-O--1-Carboxyvinyl-3-phosphoshikimate → Phosphate + Chorismate | cytosol | 4.2.3.5 | WP_087384754.1 | -
Chorismate pyruvatemutase | Chorismate → Prephenate | cytosol | 5.4.99.5 | WP_087366887.1 or WP_087366887.1 | -
Prephenate:NAD+ oxidoreductase(decarboxylating) | Prephenate + NAD → p-hydroxyphenylpyruvate + NADH + CO2 | cytosol | 1.3.1.12 | WP_087384758.1 or WP_087384757.1 | -
Prephenate:NADP+ oxidoreductase(decarboxylating) | NADP + Prephenate → NADPH + CO2 + p-hydroxyphenylpyruvate | cytosol | 1.3.1.13 | WP_087384758.1 | -
prephenate hydro-lyase (decarboxylating; phenylpyruvate-forming) | H+ + Prephenate → Phenylpyruvate + H2O + CO2 | cytosol | 4.2.1.51, 4.2.1.91 | WP_087366887.1 or WP_087366887.1 | -